ME_matrix_GlcAer_WT (opencobra/cobratoolbox): Reactions with no subsystem (part 17 of 494)
Organism: an organism or community that the file does not name
61636 reactions.

- GrxB_NrdE_NrdF_grxrd_cplx_3 -> GrxB_NrdE_NrdF_dudp_cplx. RNDR4b_GrxB_NrdE_NrdF_B, no gene assigned.
- GrxB_NrdE_NrdF_dudp_cplx -> H2O + DUDP C9H11N2O11P2 + Glutaredoxin (oxidized) + GrxB_NrdE_NrdF_cplx_inact. RNDR4b_GrxB_NrdE_NrdF_C, no gene assigned.
- GrxB_NrdE_NrdF_cplx_inact -> GrxB_NrdE_NrdF_cplx + DM_GrxB_NrdE_NrdF_cplx_ProtM_min_slack + DM_GrxB_NrdE_NrdF_cplx_ProtM_max_slack. GrxB_NrdE_NrdF_DREC, no gene assigned.
- GrxB_NrdE_NrdF_cplx + DM_GrxB_NrdE_NrdF_cplx_ProtM_min_slack + 100000 DM_GrxB_NrdE_NrdF_cplx_ProtM_max_slack ->. DM_GrxB_NrdE_NrdF_cplx, no gene assigned.
- ADP C10H12N5O10P2 + Glutaredoxin (reduced) + GrxB_NrdE_NrdF_cplx -> GrxB_NrdE_NrdF_grxrd_cplx. RNDR1b_GrxB_NrdE_NrdF_A, no gene assigned.
- GrxB_NrdE_NrdF_grxrd_cplx -> GrxB_NrdE_NrdF_dadp_cplx. RNDR1b_GrxB_NrdE_NrdF_B, no gene assigned.
- GrxB_NrdE_NrdF_dadp_cplx -> H2O + DADP C10H12N5O9P2 + Glutaredoxin (oxidized) + GrxB_NrdE_NrdF_cplx_inact. RNDR1b_GrxB_NrdE_NrdF_C, no gene assigned.
- GDP C10H12N5O11P2 + Glutaredoxin (reduced) + GrxB_NrdE_NrdF_cplx -> GrxB_NrdE_NrdF_grxrd_cplx_2. RNDR2b_GrxB_NrdE_NrdF_A, no gene assigned.
- GrxB_NrdE_NrdF_grxrd_cplx_2 -> GrxB_NrdE_NrdF_dgdp_cplx. RNDR2b_GrxB_NrdE_NrdF_B, no gene assigned.
- GrxB_NrdE_NrdF_dgdp_cplx -> H2O + DGDP C10H12N5O10P2 + Glutaredoxin (oxidized) + GrxB_NrdE_NrdF_cplx_inact. RNDR2b_GrxB_NrdE_NrdF_C, no gene assigned.
- CDP C9H12N3O11P2 + Glutaredoxin (reduced) + GrxB_NrdE_NrdF_cplx -> GrxB_NrdE_NrdF_cdp_cplx. RNDR3b_GrxB_NrdE_NrdF_A, no gene assigned.
- GrxB_NrdE_NrdF_cdp_cplx -> GrxB_NrdE_NrdF_dcdp_cplx. RNDR3b_GrxB_NrdE_NrdF_B, no gene assigned.
- GrxB_NrdE_NrdF_dcdp_cplx -> H2O + DCDP C9H12N3O10P2 + Glutaredoxin (oxidized) + GrxB_NrdE_NrdF_cplx_inact. RNDR3b_GrxB_NrdE_NrdF_C, no gene assigned.
- Cmk_mono + ADP C10H12N5O10P2 + DCDP C9H12N3O10P2 -> Cmk_dcdp_cplx_R. CYTK2_Cmk_E, no gene assigned.
- Cmk_dcdp_cplx_R -> Cmk_dcmp_cplx_R. CYTK2_Cmk_F, no gene assigned.
- Cmk_dcmp_cplx_R -> ATP C10H12N5O13P3 + DCMP C9H12N3O7P + Cmk_mono_inact. CYTK2_Cmk_G, no gene assigned.
- Adk_mono + ATP C10H12N5O13P3 + DCDP C9H12N3O10P2 -> Adk_dcdp_cplx. NDPK7_Adk_A, no gene assigned.
- Adk_dcdp_cplx -> Adk_dctp_cplx. NDPK7_Adk_B, no gene assigned.
- Adk_dctp_cplx -> ADP C10H12N5O10P2 + DCTP C9H12N3O13P3 + Adk_mono_inact. NDPK7_Adk_C, no gene assigned.
- Ndk_mono + ADP C10H12N5O10P2 + DCTP C9H12N3O13P3 -> Ndk_dctp_cplx_R. NDPK7_Ndk_E, no gene assigned.
- Ndk_dctp_cplx_R -> Ndk_dcdp_cplx_R. NDPK7_Ndk_F, no gene assigned.
- Ndk_dcdp_cplx_R -> ATP C10H12N5O13P3 + DCDP C9H12N3O10P2 + Ndk_mono_inact. NDPK7_Ndk_G, no gene assigned.
- Adk_mono + ADP C10H12N5O10P2 + DCTP C9H12N3O13P3 -> Adk_dctp_cplx_R. NDPK7_Adk_E, no gene assigned.
- Adk_dctp_cplx_R -> Adk_dcdp_cplx_R. NDPK7_Adk_F, no gene assigned.
- Adk_dcdp_cplx_R -> ATP C10H12N5O13P3 + DCDP C9H12N3O10P2 + Adk_mono_inact. NDPK7_Adk_G, no gene assigned.
- YfaO_mono + H2O + DCTP C9H12N3O13P3 -> YfaO_dctp_cplx. NTPP3_YfaO_A, no gene assigned.
- YfaO_dctp_cplx -> YfaO_dcmp_cplx. NTPP3_YfaO_B, no gene assigned.
- YfaO_dcmp_cplx -> H+ + Diphosphate + DCMP C9H12N3O7P + YfaO_mono_inact. NTPP3_YfaO_C, no gene assigned.
- NudG_mono + H2O + DCTP C9H12N3O13P3 -> NudG_dctp_cplx. NTPP3_NudG_A, no gene assigned.
- NudG_dctp_cplx -> NudG_dcmp_cplx. NTPP3_NudG_B, no gene assigned.
- NudG_dcmp_cplx -> H+ + Diphosphate + DCMP C9H12N3O7P + NudG_mono_inact. NTPP3_NudG_C, no gene assigned.
- NudG_mono_inact -> NudG_mono + DM_NudG_mono_ProtM_min_slack + DM_NudG_mono_ProtM_max_slack. NudG_DREC, no gene assigned.
- NudG_mono + DM_NudG_mono_ProtM_min_slack + 100000 DM_NudG_mono_ProtM_max_slack ->. DM_NudG_mono, no gene assigned.
- NudG_mono + CTP C9H12N3O14P3 + H2O -> NudG_ctp_cplx. NTPP4_NudG_A, no gene assigned.
- NudG_ctp_cplx -> NudG_cmp_cplx. NTPP4_NudG_B, no gene assigned.
- NudG_cmp_cplx -> CMP C9H12N3O8P + H+ + Diphosphate + NudG_mono_inact. NTPP4_NudG_C, no gene assigned.
- Ndk_mono + ATP C10H12N5O13P3 + UDP C9H11N2O12P2 -> Ndk_udp_cplx. NDPK2_Ndk_A, no gene assigned.
- Ndk_udp_cplx -> Ndk_utp_cplx. NDPK2_Ndk_B, no gene assigned.
- Ndk_utp_cplx -> ADP C10H12N5O10P2 + UTP C9H11N2O15P3 + Ndk_mono_inact. NDPK2_Ndk_C, no gene assigned.
- 966 ATP C10H12N5O13P3 + 1280 CTP C9H12N3O14P3 + 1340 GTP C10H12N5O14P3 + 3 H2O + transcr_elo_TU-8430_cplx + 1018 UTP C9H11N2O15P3 -> GreA_mono_inact + GreB_mono_inact + Mfd_mono_inact + NusA_mono_inact + NusG_mono_inact + Rho_hexa_inact + RpoZ_mono_inact + TU-8430_DNA_neu + 3 ADP C10H12N5O10P2 + b1653_v1_mRNA + 3 H+ + hRNAP_inact + 3 Phosphate + 4601 Diphosphate. tscr_elo_term_TU-8430_rho_dep, no gene assigned.
- b1653_v1_mRNA -> b1653_mRNA_1. b1653_v1_mRNA_CONV, no gene assigned.
- b1653_mRNA_1 + fmet_tRNA_met + H2O + rib_30_ini + rib_50 -> IF1_inact + IF2-GDP + IF3_inact + H+ + Phosphate + rib_ini_b1653_1. tl_ini_b1653_1_rib, no gene assigned.
- 1537 EF-G.GTP + 113 EF-Tu.GTP.ala1-tRNA + 53 EF-Tu.GTP.ala2-tRNA + 110 EF-Tu.GTP.arg1-tRNA + 6 EF-Tu.GTP.argU-tRNA + 4 EF-Tu.GTP.argW-tRNA + 27 EF-Tu.GTP.argX-tRNA + 32 EF-Tu.GTP.asn1-tRNA + 80 EF-Tu.GTP.asp1-tRNA + 7 EF-Tu.GTP.cysT-tRNA + 35 EF-Tu.GTP.gln1-tRNA + 35 EF-Tu.GTP.gln2-tRNA + 104 EF-Tu.GTP.glu1-tRNA + 79 EF-Tu.GTP.gly1-tRNA + 15 EF-Tu.GTP.glyT-tRNA + 19 EF-Tu.GTP.glyU-tRNA + 29 EF-Tu.GTP.hisR-tRNA + 65 EF-Tu.GTP.ile1-tRNA + 8 EF-Tu.GTP.ile2-tRNA + 78 EF-Tu.GTP.leu1-tRNA + 23 EF-Tu.GTP.leu2-tRNA + 51 EF-Tu.GTP.leuU-tRNA + 9 EF-Tu.GTP.leuW-tRNA + 24 EF-Tu.GTP.leuZ-tRNA + 26 EF-Tu.GTP.lys1-tRNA + 26 EF-Tu.GTP.met1-tRNA + 42 EF-Tu.GTP.phe1-tRNA + 38 EF-Tu.GTP.pro1-tRNA + 12 EF-Tu.GTP.pro2-tRNA + 19 EF-Tu.GTP.proL-tRNA + 18 EF-Tu.GTP.proM-tRNA + 15 EF-Tu.GTP.ser1-tRNA + 14 EF-Tu.GTP.ser2-tRNA + 24 EF-Tu.GTP.ser3-tRNA + 16 EF-Tu.GTP.serT-tRNA + 36 EF-Tu.GTP.serV-tRNA + 38 EF-Tu.GTP.thr1-tRNA + 12 EF-Tu.GTP.thr2-tRNA + 25 EF-Tu.GTP.thr3-tRNA + 9 EF-Tu.GTP.thrU-tRNA + 25 EF-Tu.GTP.trpT-tRNA + 27 EF-Tu.GTP.tyr1-tRNA + 52 EF-Tu.GTP.val1-tRNA + 35 EF-Tu.GTP.val2-tRNA + 22 EF-Tu.GTP.val3-tRNA + 7685 mg2 + rib_ini_b1653_1 -> rib_70_elo1_b1653_1_cplx. tl_elo_b1653_1_rib1, no gene assigned.
- 1536 H2O + rib_70_elo1_b1653_1_cplx -> 1536 EF-G.GDP + 1536 EF-Tu.GDP + 113 ala1_tRNA + 53 ala2_tRNA + 110 arg1_tRNA + 6 argU_tRNA + 4 argW_tRNA + 27 argX_tRNA + 32 asn1_tRNA + 80 asp1_tRNA + 7 cysT_tRNA + fmet_tRNA + 35 gln1_tRNA + 35 gln2_tRNA + 104 glu1_tRNA + 79 gly1_tRNA + 14 glyT_tRNA + 19 glyU_tRNA + 3072 H+ + 29 hisR_tRNA + 65 ile1_tRNA + 8 ile2_tRNA + 78 leu1_tRNA + 23 leu2_tRNA + 51 leuU_tRNA + 9 leuW_tRNA + 24 leuZ_tRNA + 26 lys1_tRNA + 26 met1_tRNA + 7685 mg2 + 42 phe1_tRNA + 3072 Phosphate + 38 pro1_tRNA + 12 pro2_tRNA + 19 proL_tRNA + 18 proM_tRNA + rib_70_elo2_b1653_1_cplx + 15 ser1_tRNA + 14 ser2_tRNA + 24 ser3_tRNA + 16 serT_tRNA + 36 serV_tRNA + 38 thr1_tRNA + 12 thr2_tRNA + 25 thr3_tRNA + 9 thrU_tRNA + 25 trpT_tRNA + 27 tyr1_tRNA + 52 val1_tRNA + 35 val2_tRNA + 22 val3_tRNA. tl_elo_b1653_1_rib2, no gene assigned.
- b3969_RNA + 2 mg2 <-> b3969_tRNA_Mg2. b3969_tRNA_Mg_BIND, no gene assigned.
- TruD_mono + b3969_tRNA_Mg2 <-> b3969_tRNA_Mg2_TruD_mono_cplx. b3969_tRNA_13_MODIF_1, no gene assigned.
- b3969_tRNA_Mg2_TruD_mono_cplx -> TruD_mono_inact + b3969_tRNA_1. b3969_tRNA_13_MODIF_2, no gene assigned.
- 5fthf + GidA_mono + IscS_dim_S-SH + TrmC_mono + TrmE_dim + TrmU_mono + YccK_mono + YheLMN_cplx + YhhP_mono + amet + ATP C10H12N5O13P3 + b3969_v1_tRNA_1 + FAD + FADH2 + gly + GTP C10H12N5O14P3 + H2O + mg2 + Reduced thioredoxin <-> b3969_v1_tRNA_1_TrmU_mono-YhhP_mono-YheLMN_cplx-YccK_mono-TrmE_dim-GidA_mono-TrmC_mono_cplx. b3969_v1_tRNA_34_MODIF_1, no gene assigned.
- b3969_v1_tRNA_1_TrmU_mono-YhhP_mono-YheLMN_cplx-YccK_mono-TrmE_dim-GidA_mono-TrmC_mono_cplx -> GidA_mono_inact + IscS_dim_S-H + TrmC_mono_inact + TrmE_dim_inact + TrmU_mono_inact + YccK_mono_inact + YheLMN_cplx_inact + YhhP_mono_inact + S-Adenosyl-L-homocysteine + AMP C10H12N5O7P + b3969_v1_tRNA_2 + FAD + FADH2 + GDP C10H12N5O11P2 + glx + 4 H+ + mg2 + Phosphate + Diphosphate + thf + Oxidized thioredoxin. b3969_v1_tRNA_34_MODIF_2, no gene assigned.
- YbbB_dim + b3969_v1_tRNA_2 + H2O + selnp <-> b3969_v1_tRNA_2_YbbB_dim_cplx. b3969_v1_tRNA_34_MODIF_3, no gene assigned.
- b3969_v1_tRNA_2_YbbB_dim_cplx -> YbbB_dim_inact + b3969_v1_tRNA_2_Se + H+ + h2s + Phosphate. b3969_v1_tRNA_34_MODIF_4, no gene assigned.
- MeT_tRNA_pos_37_m2A + amet + b3969_v1_tRNA_2_Se <-> b3969_v1_tRNA_2_Se_MeT_tRNA_pos_37_m2A_cplx. b3969_v1_tRNA_37_MODIF_1_Se, no gene assigned.
- b3969_v1_tRNA_2_Se_MeT_tRNA_pos_37_m2A_cplx -> MeT_tRNA_pos_37_m2A_inact + S-Adenosyl-L-homocysteine + b3969_v1_tRNA_3_Se + H+. b3969_v1_tRNA_37_MODIF_2_Se, no gene assigned.
- TrmA_mono + amet + b3969_v1_tRNA_3_Se <-> b3969_v1_tRNA_3_Se_TrmA_mono_cplx. b3969_v1_tRNA_54_MODIF_1_Se, no gene assigned.
- b3969_v1_tRNA_3_Se_TrmA_mono_cplx -> TrmA_mono_inact + S-Adenosyl-L-homocysteine + b3969_v1_tRNA_4_Se + H+. b3969_v1_tRNA_54_MODIF_2_Se, no gene assigned.
- TruB_mono + b3969_v1_tRNA_4_Se <-> b3969_v1_tRNA_4_Se_TruB_mono_cplx. b3969_v1_tRNA_55_MODIF_1_Se, no gene assigned.
- b3969_v1_tRNA_4_Se_TruB_mono_cplx -> TruB_mono_inact + gltT_tRNA_Se. b3969_v1_tRNA_55_MODIF_2_Se, no gene assigned.
- MeT_tRNA_pos_37_m2A + amet + b3969_v1_tRNA_2 <-> b3969_v1_tRNA_2_MeT_tRNA_pos_37_m2A_cplx. b3969_v1_tRNA_37_MODIF_1, no gene assigned.
- b3969_v1_tRNA_2_MeT_tRNA_pos_37_m2A_cplx -> MeT_tRNA_pos_37_m2A_inact + S-Adenosyl-L-homocysteine + b3969_v1_tRNA_3 + H+. b3969_v1_tRNA_37_MODIF_2, no gene assigned.
- TrmA_mono + amet + b3969_v1_tRNA_3 <-> b3969_v1_tRNA_3_TrmA_mono_cplx. b3969_v1_tRNA_54_MODIF_1, no gene assigned.
- b3969_v1_tRNA_3_TrmA_mono_cplx -> TrmA_mono_inact + S-Adenosyl-L-homocysteine + b3969_v1_tRNA_4 + H+. b3969_v1_tRNA_54_MODIF_2, no gene assigned.
- TruB_mono + b3969_v1_tRNA_4 <-> b3969_v1_tRNA_4_TruB_mono_cplx. b3969_v1_tRNA_55_MODIF_1, no gene assigned.
- b3969_v1_tRNA_4_TruB_mono_cplx -> TruB_mono_inact + gltT_tRNA. b3969_v1_tRNA_55_MODIF_2, no gene assigned.
- YcdW_mono + glx + H+ + NADPH -> YcdW_glx_cplx_2. GLYCLTDy_YcdW_A, no gene assigned.
- YcdW_glx_cplx_2 -> YcdW_glyclt_cplx_2. GLYCLTDy_YcdW_B, no gene assigned.
- YcdW_glyclt_cplx_2 -> NADP+ + Glycolate C2H3O3 + YcdW_mono_inact. GLYCLTDy_YcdW_C, no gene assigned.
- GlcB_mono + Acetyl-CoA + glx + H2O -> GlcB_glx_cplx. MALS_GlcB_A, no gene assigned.
- GlcB_glx_cplx -> GlcB_mal-L_cplx. MALS_GlcB_B, no gene assigned.
- GlcB_mal-L_cplx -> CoA + H+ + mal-L + GlcB_mono_inact. MALS_GlcB_C, no gene assigned.
- GlcB_mono_inact -> GlcB_mono + DM_GlcB_mono_ProtM_min_slack + DM_GlcB_mono_ProtM_max_slack. GlcB_DREC, no gene assigned.
- GlcB_mono + DM_GlcB_mono_ProtM_min_slack + 100000 DM_GlcB_mono_ProtM_max_slack ->. DM_GlcB_mono, no gene assigned.
- FumA_mono + mal-L -> FumA_mal-L_cplx_R. FUM_FumA_E, no gene assigned.
- FumA_mal-L_cplx_R -> FumA_fum_cplx_R. FUM_FumA_F, no gene assigned.
- FumA_fum_cplx_R -> H2O + fum + FumA_mono_inact. FUM_FumA_G, no gene assigned.
- FumA_mono_inact -> FumA_mono + DM_FumA_mono_ProtM_min_slack + DM_FumA_mono_ProtM_max_slack. FumA_DREC, no gene assigned.
- FumA_mono + DM_FumA_mono_ProtM_min_slack + 100000 DM_FumA_mono_ProtM_max_slack ->. DM_FumA_mono, no gene assigned.
- FumA_mono + H2O + fum -> FumA_fum_cplx. FUM_FumA_A, no gene assigned.
- FumA_fum_cplx -> FumA_mal-L_cplx. FUM_FumA_B, no gene assigned.
- FumA_mal-L_cplx -> mal-L + FumA_mono_inact. FUM_FumA_C, no gene assigned.
- FumB_mono + mal-L -> FumB_mal-L_cplx_R. FUM_FumB_E, no gene assigned.
- FumB_mal-L_cplx_R -> FumB_fum_cplx_R. FUM_FumB_F, no gene assigned.
- FumB_fum_cplx_R -> H2O + fum + FumB_mono_inact. FUM_FumB_G, no gene assigned.
- FumB_mono_inact -> FumB_mono + DM_FumB_mono_ProtM_min_slack + DM_FumB_mono_ProtM_max_slack. FumB_DREC, no gene assigned.
- FumB_mono + DM_FumB_mono_ProtM_min_slack + 100000 DM_FumB_mono_ProtM_max_slack ->. DM_FumB_mono, no gene assigned.
- FumB_mono + H2O + fum -> FumB_fum_cplx. FUM_FumB_A, no gene assigned.
- FumB_fum_cplx -> FumB_mal-L_cplx. FUM_FumB_B, no gene assigned.
- FumB_mal-L_cplx -> mal-L + FumB_mono_inact. FUM_FumB_C, no gene assigned.
- FumC_mono + mal-L -> FumC_mal-L_cplx_R. FUM_FumC_E, no gene assigned.
- FumC_mal-L_cplx_R -> FumC_fum_cplx_R. FUM_FumC_F, no gene assigned.
- FumC_fum_cplx_R -> H2O + fum + FumC_mono_inact. FUM_FumC_G, no gene assigned.
- FumC_mono_inact -> FumC_mono + DM_FumC_mono_ProtM_min_slack + DM_FumC_mono_ProtM_max_slack. FumC_DREC, no gene assigned.
- FumC_mono + DM_FumC_mono_ProtM_min_slack + 100000 DM_FumC_mono_ProtM_max_slack ->. DM_FumC_mono, no gene assigned.
- FumC_mono + H2O + fum -> FumC_fum_cplx. FUM_FumC_A, no gene assigned.
- FumC_fum_cplx -> FumC_mal-L_cplx. FUM_FumC_B, no gene assigned.
- FumC_mal-L_cplx -> mal-L + FumC_mono_inact. FUM_FumC_C, no gene assigned.
- HemG_mono + 3 fum + Protoporphyrinogen IX -> HemG_pppg9_cplx_2. PPPGO3_HemG_A, no gene assigned.
- HemG_pppg9_cplx_2 -> HemG_ppp9_cplx_2. PPPGO3_HemG_B, no gene assigned.
- HemG_ppp9_cplx_2 -> ppp9 + 3 succ + HemG_mono_inact. PPPGO3_HemG_C, no gene assigned.
- HemG_mono_inact -> HemG_mono + DM_HemG_mono_ProtM_min_slack + DM_HemG_mono_ProtM_max_slack. HemG_DREC, no gene assigned.
- HemG_mono + DM_HemG_mono_ProtM_min_slack + 100000 DM_HemG_mono_ProtM_max_slack ->. DM_HemG_mono, no gene assigned.
- HemG_mono + 1.5 O2 + Protoporphyrinogen IX -> HemG_pppg9_cplx. PPPGO_HemG_A, no gene assigned.
- HemG_pppg9_cplx -> HemG_ppp9_cplx. PPPGO_HemG_B, no gene assigned.
- HemG_ppp9_cplx -> 3 H2O + ppp9 + HemG_mono_inact. PPPGO_HemG_C, no gene assigned.
- HemH_mono + fe2 + ppp9 -> HemH_ppp9_cplx. FCLT_HemH_A, no gene assigned.
- HemH_ppp9_cplx -> HemH_pheme_cplx. FCLT_HemH_B, no gene assigned.
- HemH_pheme_cplx -> 2 H+ + Protoheme C34H30FeN4O4 + HemH_mono_inact. FCLT_HemH_C, no gene assigned.
- HemH_mono_inact -> HemH_mono + DM_HemH_mono_ProtM_min_slack + DM_HemH_mono_ProtM_max_slack. HemH_DREC, no gene assigned.
- HemH_mono + DM_HemH_mono_ProtM_min_slack + 100000 DM_HemH_mono_ProtM_max_slack ->. DM_HemH_mono, no gene assigned.
- ATP C10H12N5O13P3 + H2O + Protoheme C34H30FeN4O4 + CcmA_CcmB_CcmC_cplx -> CcmA_CcmB_CcmC_pheme_cplx. PHEMEabcpp_CcmA_CcmB_CcmC_A, no gene assigned.
- CcmA_CcmB_CcmC_pheme_cplx -> CcmA_CcmB_CcmC_pheme[p]_cplx. PHEMEabcpp_CcmA_CcmB_CcmC_B, no gene assigned.
- PurB_mono + AMP C10H12N5O7P + fum -> PurB_fum_cplx_R. ADSL1r_PurB_E, no gene assigned.
- PurB_fum_cplx_R -> PurB_dcamp_cplx_R. ADSL1r_PurB_F, no gene assigned.
- PurB_dcamp_cplx_R -> N6-(1,2-Dicarboxyethyl)-AMP + PurB_mono_inact. ADSL1r_PurB_G, no gene assigned.
- ArgH_mono + arg-L + fum -> ArgH_fum_cplx_R. ARGSL_ArgH_E, no gene assigned.
- ArgH_fum_cplx_R -> ArgH_argsuc_cplx_R. ARGSL_ArgH_F, no gene assigned.
- ArgH_argsuc_cplx_R -> argsuc + ArgH_mono_inact. ARGSL_ArgH_G, no gene assigned.
- ArgH_mono_inact -> ArgH_mono + DM_ArgH_mono_ProtM_min_slack + DM_ArgH_mono_ProtM_max_slack. ArgH_DREC, no gene assigned.
- ArgH_mono + argsuc -> ArgH_argsuc_cplx. ARGSL_ArgH_A, no gene assigned.
- ArgH_argsuc_cplx -> ArgH_fum_cplx. ARGSL_ArgH_B, no gene assigned.
- ArgH_fum_cplx -> arg-L + fum + ArgH_mono_inact. ARGSL_ArgH_C, no gene assigned.
- AdiA_mono + arg-L + H+ -> AdiA_arg-L_cplx. ARGDC_AdiA_A, no gene assigned.
- AdiA_arg-L_cplx -> AdiA_agm_cplx. ARGDC_AdiA_B, no gene assigned.
- AdiA_agm_cplx -> agm + CO2 + AdiA_mono_inact. ARGDC_AdiA_C, no gene assigned.
- AdiA_mono_inact -> AdiA_mono + DM_AdiA_mono_ProtM_min_slack + DM_AdiA_mono_ProtM_max_slack. AdiA_DREC, no gene assigned.
- AdiA_mono + DM_AdiA_mono_ProtM_min_slack + 100000 DM_AdiA_mono_ProtM_max_slack ->. DM_AdiA_mono, no gene assigned.
- SpeB_mono + H2O + agm -> SpeB_agm_cplx. AGMT_SpeB_A, no gene assigned.
- SpeB_agm_cplx -> SpeB_urea_cplx. AGMT_SpeB_B, no gene assigned.
- SpeB_urea_cplx -> ptrc + Urea CH4N2O + SpeB_mono_inact. AGMT_SpeB_C, no gene assigned.
- SpeB_mono_inact -> SpeB_mono + DM_SpeB_mono_ProtM_min_slack + DM_SpeB_mono_ProtM_max_slack. SpeB_DREC, no gene assigned.
- SpeB_mono + DM_SpeB_mono_ProtM_min_slack + 100000 DM_SpeB_mono_ProtM_max_slack ->. DM_SpeB_mono, no gene assigned.
- SpeE_mono + S-Adenosylmethioninamine + ptrc -> SpeE_ametam_cplx. SPMS_SpeE_A, no gene assigned.
- SpeE_ametam_cplx -> SpeE_spmd_cplx. SPMS_SpeE_B, no gene assigned.
- SpeE_spmd_cplx -> 5mta + H+ + spmd + SpeE_mono_inact. SPMS_SpeE_C, no gene assigned.
- SpeE_mono_inact -> SpeE_mono + DM_SpeE_mono_ProtM_min_slack + DM_SpeE_mono_ProtM_max_slack. SpeE_DREC, no gene assigned.
- SpeE_mono + DM_SpeE_mono_ProtM_min_slack + 100000 DM_SpeE_mono_ProtM_max_slack ->. DM_SpeE_mono, no gene assigned.
- RplO_mono + spmd -> RplO_mono_spmd. RP_L15_FORM, no gene assigned.
- RplQ_mono + spmd -> RplQ_mono_spmd. RP_L17_FORM, no gene assigned.
- 23S_rRNA + 5S_rRNA + RplA_mono + RplB_mono_spmd + RplC_mono_me_spmd + RplD_mono + RplE_mono + RplI_mono + RplJ_mono + RplK_mono_me3 + RplM_mono + RplQ_mono_spmd + RplS_mono + RplT_mono + RplU_mono + RplV_mono + RplW_mono + RplX_mono + RpmC_mono + RpmG_mono [me] + RpmH_mono + 2 rpL7/12 -> RI_50. Rib_50_ass1, no gene assigned.
- RI_50 -> RI_50*. Rib_50_ass2a, no gene assigned.
- RplR_mono + spmd -> RplR_mono_spmd. RP_L18_FORM, no gene assigned.
- RplB_mono + spmd -> RplB_mono_spmd. RP_L2_FORM, no gene assigned.
- PrmB_rpL3_cplx + spmd -> PrmB_mono_inact + RplC_mono_me_spmd + S-Adenosyl-L-homocysteine + H+. RP_L3_FORM2, no gene assigned.
- PrmB_mono_inact -> PrmB_mono + PrmB_mono_Prot_min_slack + PrmB_mono_Prot_max_slack. PrmB_mono_RECYCL, no gene assigned.
- PrmB_mono + RplC_mono + amet -> PrmB_rpL3_cplx. RP_L3_FORM1, no gene assigned.
- PrmB_mono + PrmB_mono_Prot_min_slack + 100000 PrmB_mono_Prot_max_slack ->. DM_PrmB_mono, no gene assigned.
- GreA_mono + GreB_mono + Mfd_mono + NusA_mono + NusB_mono + NusG_mono + Rho_hexa + RplC_mono_me_spmd + RplD_mono + RplM_mono + RpoZ_mono + RpsD_mono_spmd + RpsJ_mono + transcr_ini_TU0-1181_cplx <-> transcr_elo_TU0-1181_cplx. tscr_elo_TU0-1181_ini_stab, no gene assigned.
- 1335 ATP C10H12N5O13P3 + 1129 CTP C9H12N3O14P3 + 1565 GTP C10H12N5O14P3 + 3 H2O + transcr_elo_TU0-1181_cplx + 1064 UTP C9H11N2O15P3 -> GreA_mono_inact + GreB_mono_inact + Mfd_mono_inact + NusA_mono_inact + NusB_mono_inact + NusG_mono_inact + Rho_hexa_inact + RplC_mono_me_spmd + RplD_mono + RplM_mono + RpoZ_mono_inact + RpsD_mono_spmd + RpsJ_mono + TU0-1181_DNA_neu + TU0-1181_RNA + 3 ADP C10H12N5O10P2 + 3 H+ + hRNAP_inact + 3 Phosphate + 5090 Diphosphate. tscr_elo_term_TU0-1181_stab, no gene assigned.
- NusB_mono_inact -> NusB_mono + NusB_mono_Prot_min_slack + NusB_mono_Prot_max_slack. NusB_mono_RECYCL, no gene assigned.
- GreA_mono + GreB_mono + Mfd_mono + NusA_mono + NusB_mono + NusG_mono + Rho_hexa + RplC_mono_me_spmd + RplD_mono + RplM_mono + RpoZ_mono + RpsD_mono_spmd + RpsJ_mono + transcr_ini_TU0-1182_cplx <-> transcr_elo_TU0-1182_cplx. tscr_elo_TU0-1182_ini_stab, no gene assigned.
- 1330 ATP C10H12N5O13P3 + 1136 CTP C9H12N3O14P3 + 1564 GTP C10H12N5O14P3 + 3 H2O + transcr_elo_TU0-1182_cplx + 1055 UTP C9H11N2O15P3 -> GreA_mono_inact + GreB_mono_inact + Mfd_mono_inact + NusA_mono_inact + NusB_mono_inact + NusG_mono_inact + Rho_hexa_inact + RplC_mono_me_spmd + RplD_mono + RplM_mono + RpoZ_mono_inact + RpsD_mono_spmd + RpsJ_mono + TU0-1182_DNA_neu + TU0-1182_RNA + 3 ADP C10H12N5O10P2 + 3 H+ + hRNAP_inact + 3 Phosphate + 5082 Diphosphate. tscr_elo_term_TU0-1182_stab, no gene assigned.
- GreA_mono + GreB_mono + Mfd_mono + NusA_mono + NusB_mono + NusG_mono + Rho_hexa + RplC_mono_me_spmd + RplD_mono + RplM_mono + RpoZ_mono + RpsD_mono_spmd + RpsJ_mono + transcr_ini_TU0-1183_cplx <-> transcr_elo_TU0-1183_cplx. tscr_elo_TU0-1183_ini_stab, no gene assigned.
- 1306 ATP C10H12N5O13P3 + 1120 CTP C9H12N3O14P3 + 1541 GTP C10H12N5O14P3 + 3 H2O + transcr_elo_TU0-1183_cplx + 1032 UTP C9H11N2O15P3 -> GreA_mono_inact + GreB_mono_inact + Mfd_mono_inact + NusA_mono_inact + NusB_mono_inact + NusG_mono_inact + Rho_hexa_inact + RplC_mono_me_spmd + RplD_mono + RplM_mono + RpoZ_mono_inact + RpsD_mono_spmd + RpsJ_mono + TU0-1183_DNA_neu + TU0-1183_RNA + 3 ADP C10H12N5O10P2 + 3 H+ + hRNAP_inact + 3 Phosphate + 4996 Diphosphate. tscr_elo_term_TU0-1183_stab, no gene assigned.
- GreA_mono + GreB_mono + Mfd_mono + NusA_mono + NusB_mono + NusG_mono + Rho_hexa + RplC_mono_me_spmd + RplD_mono + RplM_mono + RpoZ_mono + RpsD_mono_spmd + RpsJ_mono + transcr_ini_TU0-1184_cplx <-> transcr_elo_TU0-1184_cplx. tscr_elo_TU0-1184_ini_stab, no gene assigned.
- 1306 ATP C10H12N5O13P3 + 1120 CTP C9H12N3O14P3 + 1541 GTP C10H12N5O14P3 + 3 H2O + transcr_elo_TU0-1184_cplx + 1032 UTP C9H11N2O15P3 -> GreA_mono_inact + GreB_mono_inact + Mfd_mono_inact + NusA_mono_inact + NusB_mono_inact + NusG_mono_inact + Rho_hexa_inact + RplC_mono_me_spmd + RplD_mono + RplM_mono + RpoZ_mono_inact + RpsD_mono_spmd + RpsJ_mono + TU0-1184_DNA_neu + TU0-1184_RNA + 3 ADP C10H12N5O10P2 + 3 H+ + hRNAP_inact + 3 Phosphate + 4996 Diphosphate. tscr_elo_term_TU0-1184_stab, no gene assigned.
- GreA_mono + GreB_mono + Mfd_mono + NusA_mono + NusB_mono + NusG_mono + Rho_hexa + RplC_mono_me_spmd + RplD_mono + RplM_mono + RpoZ_mono + RpsD_mono_spmd + RpsJ_mono + transcr_ini_TU0-1186_cplx <-> transcr_elo_TU0-1186_cplx. tscr_elo_TU0-1186_ini_stab, no gene assigned.
- 1303 ATP C10H12N5O13P3 + 1119 CTP C9H12N3O14P3 + 1543 GTP C10H12N5O14P3 + 3 H2O + transcr_elo_TU0-1186_cplx + 1035 UTP C9H11N2O15P3 -> GreA_mono_inact + GreB_mono_inact + Mfd_mono_inact + NusA_mono_inact + NusB_mono_inact + NusG_mono_inact + Rho_hexa_inact + RplC_mono_me_spmd + RplD_mono + RplM_mono + RpoZ_mono_inact + RpsD_mono_spmd + RpsJ_mono + TU0-1186_DNA_neu + TU0-1186_RNA + 3 ADP C10H12N5O10P2 + 3 H+ + hRNAP_inact + 3 Phosphate + 4997 Diphosphate. tscr_elo_term_TU0-1186_stab, no gene assigned.
- GreA_mono + GreB_mono + Mfd_mono + NusA_mono + NusB_mono + NusG_mono + Rho_hexa + RplC_mono_me_spmd + RplD_mono + RplM_mono + RpoZ_mono + RpsD_mono_spmd + RpsJ_mono + transcr_ini_TU0-1187_cplx <-> transcr_elo_TU0-1187_cplx. tscr_elo_TU0-1187_ini_stab, no gene assigned.
- 1322 ATP C10H12N5O13P3 + 1137 CTP C9H12N3O14P3 + 1561 GTP C10H12N5O14P3 + 3 H2O + transcr_elo_TU0-1187_cplx + 1056 UTP C9H11N2O15P3 -> GreA_mono_inact + GreB_mono_inact + Mfd_mono_inact + NusA_mono_inact + NusB_mono_inact + NusG_mono_inact + Rho_hexa_inact + RplC_mono_me_spmd + RplD_mono + RplM_mono + RpoZ_mono_inact + RpsD_mono_spmd + RpsJ_mono + TU0-1187_DNA_neu + TU0-1187_RNA + 3 ADP C10H12N5O10P2 + 3 H+ + hRNAP_inact + 3 Phosphate + 5073 Diphosphate. tscr_elo_term_TU0-1187_stab, no gene assigned.
- GreA_mono + GreB_mono + Mfd_mono + NusA_mono + NusB_mono + NusG_mono + Rho_hexa + RplC_mono_me_spmd + RplD_mono + RplM_mono + RpoZ_mono + RpsD_mono_spmd + RpsJ_mono + transcr_ini_TU0-1188_cplx <-> transcr_elo_TU0-1188_cplx. tscr_elo_TU0-1188_ini_stab, no gene assigned.
- 1322 ATP C10H12N5O13P3 + 1137 CTP C9H12N3O14P3 + 1561 GTP C10H12N5O14P3 + 3 H2O + transcr_elo_TU0-1188_cplx + 1056 UTP C9H11N2O15P3 -> GreA_mono_inact + GreB_mono_inact + Mfd_mono_inact + NusA_mono_inact + NusB_mono_inact + NusG_mono_inact + Rho_hexa_inact + RplC_mono_me_spmd + RplD_mono + RplM_mono + RpoZ_mono_inact + RpsD_mono_spmd + RpsJ_mono + TU0-1188_DNA_neu + TU0-1188_RNA + 3 ADP C10H12N5O10P2 + 3 H+ + hRNAP_inact + 3 Phosphate + 5073 Diphosphate. tscr_elo_term_TU0-1188_stab, no gene assigned.
- GreA_mono + GreB_mono + Mfd_mono + NusA_mono + NusB_mono + NusG_mono + Rho_hexa + RplC_mono_me_spmd + RplD_mono + RplM_mono + RpoZ_mono + RpsD_mono_spmd + RpsJ_mono + transcr_ini_TU0-1189_cplx <-> transcr_elo_TU0-1189_cplx. tscr_elo_TU0-1189_ini_stab, no gene assigned.
- 1330 ATP C10H12N5O13P3 + 1132 CTP C9H12N3O14P3 + 1566 GTP C10H12N5O14P3 + 3 H2O + transcr_elo_TU0-1189_cplx + 1064 UTP C9H11N2O15P3 -> GreA_mono_inact + GreB_mono_inact + Mfd_mono_inact + NusA_mono_inact + NusB_mono_inact + NusG_mono_inact + Rho_hexa_inact + RplC_mono_me_spmd + RplD_mono + RplM_mono + RpoZ_mono_inact + RpsD_mono_spmd + RpsJ_mono + TU0-1189_DNA_neu + TU0-1189_RNA + 3 ADP C10H12N5O10P2 + 3 H+ + hRNAP_inact + 3 Phosphate + 5089 Diphosphate. tscr_elo_term_TU0-1189_stab, no gene assigned.
- GreA_mono + GreB_mono + Mfd_mono + NusA_mono + NusB_mono + NusG_mono + Rho_hexa + RplC_mono_me_spmd + RplD_mono + RplM_mono + RpoZ_mono + RpsD_mono_spmd + RpsJ_mono + transcr_ini_TU0-1190_cplx <-> transcr_elo_TU0-1190_cplx. tscr_elo_TU0-1190_ini_stab, no gene assigned.
- 1330 ATP C10H12N5O13P3 + 1132 CTP C9H12N3O14P3 + 1566 GTP C10H12N5O14P3 + 3 H2O + transcr_elo_TU0-1190_cplx + 1064 UTP C9H11N2O15P3 -> GreA_mono_inact + GreB_mono_inact + Mfd_mono_inact + NusA_mono_inact + NusB_mono_inact + NusG_mono_inact + Rho_hexa_inact + RplC_mono_me_spmd + RplD_mono + RplM_mono + RpoZ_mono_inact + RpsD_mono_spmd + RpsJ_mono + TU0-1190_DNA_neu + TU0-1190_RNA + 3 ADP C10H12N5O10P2 + 3 H+ + hRNAP_inact + 3 Phosphate + 5089 Diphosphate. tscr_elo_term_TU0-1190_stab, no gene assigned.
- GreA_mono + GreB_mono + Mfd_mono + NusA_mono + NusB_mono + NusG_mono + Rho_hexa + RplC_mono_me_spmd + RplD_mono + RplM_mono + RpoZ_mono + RpsD_mono_spmd + RpsJ_mono + transcr_ini_TU0-1191_cplx <-> transcr_elo_TU0-1191_cplx. tscr_elo_TU0-1191_ini_stab, no gene assigned.
- 1384 ATP C10H12N5O13P3 + 1194 CTP C9H12N3O14P3 + 1637 GTP C10H12N5O14P3 + 3 H2O + transcr_elo_TU0-1191_cplx + 1112 UTP C9H11N2O15P3 -> GreA_mono_inact + GreB_mono_inact + Mfd_mono_inact + NusA_mono_inact + NusB_mono_inact + NusG_mono_inact + Rho_hexa_inact + RplC_mono_me_spmd + RplD_mono + RplM_mono + RpoZ_mono_inact + RpsD_mono_spmd + RpsJ_mono + TU0-1191_DNA_neu + TU0-1191_RNA + 3 ADP C10H12N5O10P2 + 3 H+ + hRNAP_inact + 3 Phosphate + 5324 Diphosphate. tscr_elo_term_TU0-1191_stab, no gene assigned.
- GreA_mono + GreB_mono + Mfd_mono + NusA_mono + NusB_mono + NusG_mono + Rho_hexa + RplC_mono_me_spmd + RplD_mono + RplM_mono + RpoZ_mono + RpsD_mono_spmd + RpsJ_mono + transcr_ini_TU0-1192_cplx <-> transcr_elo_TU0-1192_cplx. tscr_elo_TU0-1192_ini_stab, no gene assigned.
- 1384 ATP C10H12N5O13P3 + 1194 CTP C9H12N3O14P3 + 1637 GTP C10H12N5O14P3 + 3 H2O + transcr_elo_TU0-1192_cplx + 1112 UTP C9H11N2O15P3 -> GreA_mono_inact + GreB_mono_inact + Mfd_mono_inact + NusA_mono_inact + NusB_mono_inact + NusG_mono_inact + Rho_hexa_inact + RplC_mono_me_spmd + RplD_mono + RplM_mono + RpoZ_mono_inact + RpsD_mono_spmd + RpsJ_mono + TU0-1192_DNA_neu + TU0-1192_RNA + 3 ADP C10H12N5O10P2 + 3 H+ + hRNAP_inact + 3 Phosphate + 5324 Diphosphate. tscr_elo_term_TU0-1192_stab, no gene assigned.
- GreA_mono + GreB_mono + Mfd_mono + NusA_mono + NusB_mono + NusG_mono + Rho_hexa + RplC_mono_me_spmd + RplD_mono + RplM_mono + RpoZ_mono + RpsD_mono_spmd + RpsJ_mono + transcr_ini_TU0-13034_cplx <-> transcr_elo_TU0-13034_cplx. tscr_elo_TU0-13034_ini_stab, no gene assigned.
- 32 ATP C10H12N5O13P3 + 40 CTP C9H12N3O14P3 + 38 GTP C10H12N5O14P3 + 3 H2O + transcr_elo_TU0-13034_cplx + 32 UTP C9H11N2O15P3 -> GreA_mono_inact + GreB_mono_inact + Mfd_mono_inact + NusA_mono_inact + NusB_mono_inact + NusG_mono_inact + Rho_hexa_inact + RplC_mono_me_spmd + RplD_mono + RplM_mono + RpoZ_mono_inact + RpsD_mono_spmd + RpsJ_mono + TU0-13034_DNA_neu + TU0-13034_RNA + 3 ADP C10H12N5O10P2 + 3 H+ + hRNAP_inact + 3 Phosphate + 139 Diphosphate. tscr_elo_term_TU0-13034_stab, no gene assigned.
- GreA_mono + GreB_mono + Mfd_mono + NusA_mono + NusB_mono + NusG_mono + Rho_hexa + RplC_mono_me_spmd + RplD_mono + RplM_mono + RpoZ_mono + RpsD_mono_spmd + RpsJ_mono + transcr_ini_TU0-13035_cplx <-> transcr_elo_TU0-13035_cplx. tscr_elo_TU0-13035_ini_stab, no gene assigned.
- 18 ATP C10H12N5O13P3 + 15 CTP C9H12N3O14P3 + 14 GTP C10H12N5O14P3 + 3 H2O + transcr_elo_TU0-13035_cplx + 16 UTP C9H11N2O15P3 -> GreA_mono_inact + GreB_mono_inact + Mfd_mono_inact + NusA_mono_inact + NusB_mono_inact + NusG_mono_inact + Rho_hexa_inact + RplC_mono_me_spmd + RplD_mono + RplM_mono + RpoZ_mono_inact + RpsD_mono_spmd + RpsJ_mono + TU0-13035_DNA_neu + TU0-13035_RNA + 3 ADP C10H12N5O10P2 + 3 H+ + hRNAP_inact + 3 Phosphate + 60 Diphosphate. tscr_elo_term_TU0-13035_stab, no gene assigned.
- GreA_mono + GreB_mono + Mfd_mono + NusA_mono + NusB_mono + NusG_mono + Rho_hexa + RplC_mono_me_spmd + RplD_mono + RplM_mono + RpoZ_mono + RpsD_mono_spmd + RpsJ_mono + transcr_ini_TU0-13036_cplx <-> transcr_elo_TU0-13036_cplx. tscr_elo_TU0-13036_ini_stab, no gene assigned.
- 18 ATP C10H12N5O13P3 + 15 CTP C9H12N3O14P3 + 14 GTP C10H12N5O14P3 + 3 H2O + transcr_elo_TU0-13036_cplx + 16 UTP C9H11N2O15P3 -> GreA_mono_inact + GreB_mono_inact + Mfd_mono_inact + NusA_mono_inact + NusB_mono_inact + NusG_mono_inact + Rho_hexa_inact + RplC_mono_me_spmd + RplD_mono + RplM_mono + RpoZ_mono_inact + RpsD_mono_spmd + RpsJ_mono + TU0-13036_DNA_neu + TU0-13036_RNA + 3 ADP C10H12N5O10P2 + 3 H+ + hRNAP_inact + 3 Phosphate + 60 Diphosphate. tscr_elo_term_TU0-13036_stab, no gene assigned.
- GreA_mono + GreB_mono + Mfd_mono + NusA_mono + NusB_mono + NusG_mono + Rho_hexa + RplC_mono_me_spmd + RplD_mono + RplM_mono + RpoZ_mono + RpsD_mono_spmd + RpsJ_mono + transcr_ini_TU0-13704_cplx <-> transcr_elo_TU0-13704_cplx. tscr_elo_TU0-13704_ini_stab, no gene assigned.
- 17 ATP C10H12N5O13P3 + 16 CTP C9H12N3O14P3 + 18 GTP C10H12N5O14P3 + 3 H2O + transcr_elo_TU0-13704_cplx + 12 UTP C9H11N2O15P3 -> GreA_mono_inact + GreB_mono_inact + Mfd_mono_inact + NusA_mono_inact + NusB_mono_inact + NusG_mono_inact + Rho_hexa_inact + RplC_mono_me_spmd + RplD_mono + RplM_mono + RpoZ_mono_inact + RpsD_mono_spmd + RpsJ_mono + TU0-13704_DNA_neu + TU0-13704_RNA + 3 ADP C10H12N5O10P2 + 3 H+ + hRNAP_inact + 3 Phosphate + 60 Diphosphate. tscr_elo_term_TU0-13704_stab, no gene assigned.
- GreA_mono + GreB_mono + Mfd_mono + NusA_mono + NusB_mono + NusG_mono + Rho_hexa + RplC_mono_me_spmd + RplD_mono + RplM_mono + RpoZ_mono + RpsD_mono_spmd + RpsJ_mono + transcr_ini_TU0-13770_cplx <-> transcr_elo_TU0-13770_cplx. tscr_elo_TU0-13770_ini_stab, no gene assigned.
- 15 ATP C10H12N5O13P3 + 19 CTP C9H12N3O14P3 + 14 GTP C10H12N5O14P3 + 3 H2O + transcr_elo_TU0-13770_cplx + 13 UTP C9H11N2O15P3 -> GreA_mono_inact + GreB_mono_inact + Mfd_mono_inact + NusA_mono_inact + NusB_mono_inact + NusG_mono_inact + Rho_hexa_inact + RplC_mono_me_spmd + RplD_mono + RplM_mono + RpoZ_mono_inact + RpsD_mono_spmd + RpsJ_mono + TU0-13770_DNA_neu + TU0-13770_RNA + 3 ADP C10H12N5O10P2 + 3 H+ + hRNAP_inact + 3 Phosphate + 58 Diphosphate. tscr_elo_term_TU0-13770_stab, no gene assigned.
- GreA_mono + GreB_mono + Mfd_mono + NusA_mono + NusB_mono + NusG_mono + Rho_hexa + RplC_mono_me_spmd + RplD_mono + RplM_mono + RpoZ_mono + RpsD_mono_spmd + RpsJ_mono + transcr_ini_TU0-14007_cplx <-> transcr_elo_TU0-14007_cplx. tscr_elo_TU0-14007_ini_stab, no gene assigned.
- 14 ATP C10H12N5O13P3 + 25 CTP C9H12N3O14P3 + 27 GTP C10H12N5O14P3 + 3 H2O + transcr_elo_TU0-14007_cplx + 16 UTP C9H11N2O15P3 -> GreA_mono_inact + GreB_mono_inact + Mfd_mono_inact + NusA_mono_inact + NusB_mono_inact + NusG_mono_inact + Rho_hexa_inact + RplC_mono_me_spmd + RplD_mono + RplM_mono + RpoZ_mono_inact + RpsD_mono_spmd + RpsJ_mono + TU0-14007_DNA_neu + TU0-14007_RNA + 3 ADP C10H12N5O10P2 + 3 H+ + hRNAP_inact + 3 Phosphate + 79 Diphosphate. tscr_elo_term_TU0-14007_stab, no gene assigned.
- GreA_mono + GreB_mono + Mfd_mono + NusA_mono + NusB_mono + NusG_mono + Rho_hexa + RplC_mono_me_spmd + RplD_mono + RplM_mono + RpoZ_mono + RpsD_mono_spmd + RpsJ_mono + transcr_ini_TU0-3364_cplx <-> transcr_elo_TU0-3364_cplx. tscr_elo_TU0-3364_ini_stab, no gene assigned.
- 1330 ATP C10H12N5O13P3 + 1136 CTP C9H12N3O14P3 + 1564 GTP C10H12N5O14P3 + 3 H2O + transcr_elo_TU0-3364_cplx + 1055 UTP C9H11N2O15P3 -> GreA_mono_inact + GreB_mono_inact + Mfd_mono_inact + NusA_mono_inact + NusB_mono_inact + NusG_mono_inact + Rho_hexa_inact + RplC_mono_me_spmd + RplD_mono + RplM_mono + RpoZ_mono_inact + RpsD_mono_spmd + RpsJ_mono + TU0-3364_DNA_neu + TU0-3364_RNA + 3 ADP C10H12N5O10P2 + 3 H+ + hRNAP_inact + 3 Phosphate + 5082 Diphosphate. tscr_elo_term_TU0-3364_stab, no gene assigned.
- GreA_mono + GreB_mono + Mfd_mono + NusA_mono + NusB_mono + NusG_mono + Rho_hexa + RplC_mono_me_spmd + RplD_mono + RplM_mono + RpoZ_mono + RpsD_mono_spmd + RpsJ_mono + transcr_ini_TU0-3561_cplx <-> transcr_elo_TU0-3561_cplx. tscr_elo_TU0-3561_ini_stab, no gene assigned.
- 17 ATP C10H12N5O13P3 + 14 CTP C9H12N3O14P3 + 19 GTP C10H12N5O14P3 + 3 H2O + transcr_elo_TU0-3561_cplx + 13 UTP C9H11N2O15P3 -> GreA_mono_inact + GreB_mono_inact + Mfd_mono_inact + NusA_mono_inact + NusB_mono_inact + NusG_mono_inact + Rho_hexa_inact + RplC_mono_me_spmd + RplD_mono + RplM_mono + RpoZ_mono_inact + RpsD_mono_spmd + RpsJ_mono + TU0-3561_DNA_neu + TU0-3561_RNA + 3 ADP C10H12N5O10P2 + 3 H+ + hRNAP_inact + 3 Phosphate + 60 Diphosphate. tscr_elo_term_TU0-3561_stab, no gene assigned.
- GreA_mono + GreB_mono + Mfd_mono + NusA_mono + NusB_mono + NusG_mono + Rho_hexa + RplC_mono_me_spmd + RplD_mono + RplM_mono + RpoZ_mono + RpsD_mono_spmd + RpsJ_mono + transcr_ini_TU0-8476_cplx <-> transcr_elo_TU0-8476_cplx. tscr_elo_TU0-8476_ini_stab, no gene assigned.
- 16 ATP C10H12N5O13P3 + 22 CTP C9H12N3O14P3 + 15 GTP C10H12N5O14P3 + 3 H2O + transcr_elo_TU0-8476_cplx + 11 UTP C9H11N2O15P3 -> GreA_mono_inact + GreB_mono_inact + Mfd_mono_inact + NusA_mono_inact + NusB_mono_inact + NusG_mono_inact + Rho_hexa_inact + RplC_mono_me_spmd + RplD_mono + RplM_mono + RpoZ_mono_inact + RpsD_mono_spmd + RpsJ_mono + TU0-8476_DNA_neu + TU0-8476_RNA + 3 ADP C10H12N5O10P2 + 3 H+ + hRNAP_inact + 3 Phosphate + 61 Diphosphate. tscr_elo_term_TU0-8476_stab, no gene assigned.
- GreA_mono + GreB_mono + Mfd_mono + NusA_mono + NusB_mono + NusG_mono + Rho_hexa + RplC_mono_me_spmd + RplD_mono + RplM_mono + RpoZ_mono + RpsD_mono_spmd + RpsJ_mono + transcr_ini_TU00489_cplx <-> transcr_elo_TU00489_cplx. tscr_elo_TU00489_ini_stab, no gene assigned.
- 11 ATP C10H12N5O13P3 + 20 CTP C9H12N3O14P3 + 20 GTP C10H12N5O14P3 + 3 H2O + transcr_elo_TU00489_cplx + 13 UTP C9H11N2O15P3 -> GreA_mono_inact + GreB_mono_inact + Mfd_mono_inact + NusA_mono_inact + NusB_mono_inact + NusG_mono_inact + Rho_hexa_inact + RplC_mono_me_spmd + RplD_mono + RplM_mono + RpoZ_mono_inact + RpsD_mono_spmd + RpsJ_mono + TU00489_DNA_neu + TU00489_RNA + 3 ADP C10H12N5O10P2 + 3 H+ + hRNAP_inact + 3 Phosphate + 61 Diphosphate. tscr_elo_term_TU00489_stab, no gene assigned.
- GreA_mono + GreB_mono + Mfd_mono + NusA_mono + NusB_mono + NusG_mono + Rho_hexa + RplC_mono_me_spmd + RplD_mono + RplM_mono + RpoZ_mono + RpsD_mono_spmd + RpsJ_mono + transcr_ini_TU00490_cplx <-> transcr_elo_TU00490_cplx. tscr_elo_TU00490_ini_stab, no gene assigned.
- 17 ATP C10H12N5O13P3 + 14 CTP C9H12N3O14P3 + 17 GTP C10H12N5O14P3 + 3 H2O + transcr_elo_TU00490_cplx + 15 UTP C9H11N2O15P3 -> GreA_mono_inact + GreB_mono_inact + Mfd_mono_inact + NusA_mono_inact + NusB_mono_inact + NusG_mono_inact + Rho_hexa_inact + RplC_mono_me_spmd + RplD_mono + RplM_mono + RpoZ_mono_inact + RpsD_mono_spmd + RpsJ_mono + TU00490_DNA_neu + TU00490_RNA + 3 ADP C10H12N5O10P2 + 3 H+ + hRNAP_inact + 3 Phosphate + 60 Diphosphate. tscr_elo_term_TU00490_stab, no gene assigned.
- GreA_mono + GreB_mono + Mfd_mono + NusA_mono + NusB_mono + NusG_mono + Rho_hexa + RplC_mono_me_spmd + RplD_mono + RplM_mono + RpoZ_mono + RpsD_mono_spmd + RpsJ_mono + transcr_ini_TU00491_cplx <-> transcr_elo_TU00491_cplx. tscr_elo_TU00491_ini_stab, no gene assigned.
- 16 ATP C10H12N5O13P3 + 17 CTP C9H12N3O14P3 + 20 GTP C10H12N5O14P3 + 3 H2O + transcr_elo_TU00491_cplx + 11 UTP C9H11N2O15P3 -> GreA_mono_inact + GreB_mono_inact + Mfd_mono_inact + NusA_mono_inact + NusB_mono_inact + NusG_mono_inact + Rho_hexa_inact + RplC_mono_me_spmd + RplD_mono + RplM_mono + RpoZ_mono_inact + RpsD_mono_spmd + RpsJ_mono + TU00491_DNA_neu + TU00491_RNA + 3 ADP C10H12N5O10P2 + 3 H+ + hRNAP_inact + 3 Phosphate + 61 Diphosphate. tscr_elo_term_TU00491_stab, no gene assigned.
- GreA_mono + GreB_mono + Mfd_mono + NusA_mono + NusB_mono + NusG_mono + Rho_hexa + RplC_mono_me_spmd + RplD_mono + RplM_mono + RpoZ_mono + RpsD_mono_spmd + RpsJ_mono + transcr_ini_TU00492_cplx <-> transcr_elo_TU00492_cplx. tscr_elo_TU00492_ini_stab, no gene assigned.
- 91 ATP C10H12N5O13P3 + 88 CTP C9H12N3O14P3 + 96 GTP C10H12N5O14P3 + 3 H2O + transcr_elo_TU00492_cplx + 77 UTP C9H11N2O15P3 -> GreA_mono_inact + GreB_mono_inact + Mfd_mono_inact + NusA_mono_inact + NusB_mono_inact + NusG_mono_inact + Rho_hexa_inact + RplC_mono_me_spmd + RplD_mono + RplM_mono + RpoZ_mono_inact + RpsD_mono_spmd + RpsJ_mono + TU00492_DNA_neu + TU00492_RNA + 3 ADP C10H12N5O10P2 + 3 H+ + hRNAP_inact + 3 Phosphate + 349 Diphosphate. tscr_elo_term_TU00492_stab, no gene assigned.
- GreA_mono + GreB_mono + Mfd_mono + NusA_mono + NusB_mono + NusG_mono + Rho_hexa + RplC_mono_me_spmd + RplD_mono + RplM_mono + RpoZ_mono + RpsD_mono_spmd + RpsJ_mono + transcr_ini_TU00493_cplx <-> transcr_elo_TU00493_cplx. tscr_elo_TU00493_ini_stab, no gene assigned.
- 29 ATP C10H12N5O13P3 + 37 CTP C9H12N3O14P3 + 45 GTP C10H12N5O14P3 + 3 H2O + transcr_elo_TU00493_cplx + 34 UTP C9H11N2O15P3 -> GreA_mono_inact + GreB_mono_inact + Mfd_mono_inact + NusA_mono_inact + NusB_mono_inact + NusG_mono_inact + Rho_hexa_inact + RplC_mono_me_spmd + RplD_mono + RplM_mono + RpoZ_mono_inact + RpsD_mono_spmd + RpsJ_mono + TU00493_DNA_neu + TU00493_RNA + 3 ADP C10H12N5O10P2 + 3 H+ + hRNAP_inact + 3 Phosphate + 142 Diphosphate. tscr_elo_term_TU00493_stab, no gene assigned.
- GreA_mono + GreB_mono + Mfd_mono + NusA_mono + NusB_mono + NusG_mono + Rho_hexa + RplC_mono_me_spmd + RplD_mono + RplM_mono + RpoZ_mono + RpsD_mono_spmd + RpsJ_mono + transcr_ini_TU00494_cplx <-> transcr_elo_TU00494_cplx. tscr_elo_TU00494_ini_stab, no gene assigned.
- 12 ATP C10H12N5O13P3 + 17 CTP C9H12N3O14P3 + 22 GTP C10H12N5O14P3 + 3 H2O + transcr_elo_TU00494_cplx + 13 UTP C9H11N2O15P3 -> GreA_mono_inact + GreB_mono_inact + Mfd_mono_inact + NusA_mono_inact + NusB_mono_inact + NusG_mono_inact + Rho_hexa_inact + RplC_mono_me_spmd + RplD_mono + RplM_mono + RpoZ_mono_inact + RpsD_mono_spmd + RpsJ_mono + TU00494_DNA_neu + TU00494_RNA + 3 ADP C10H12N5O10P2 + 3 H+ + hRNAP_inact + 3 Phosphate + 61 Diphosphate. tscr_elo_term_TU00494_stab, no gene assigned.